One subsystem of EMBL GEMs Acetivibrio ethanolgignens ACET 33324, a genome-scale metabolic model of Acetivibrio ethanolgignens ACET 33324: 7 reactions and 3 genes.
The model file names no subsystems; reactions are grouped by the subsystem or pathway that their identifiers have in BiGG, VMH, KEGG or MetaCyc, so a group may be only a fragment of its pathway.

1. Nicotinate-mononucleotide adenylyltransferase, EC 6.3.5.1
   ATP + Deamino-NAD+ + L-Glutamine + H2O -> AMP + L-Glutamate + H+ + NAD+ + Diphosphate  (cytosol)
   Genes: WP_058352789.1

2. Nicotinate D-ribonucleotide synthase (ATP), EC 2.7.1.173
   ATP + Nicotinate D-ribonucleoside -> ADP + H+ + Nicotinate D-ribonucleotide  (cytosol)

3. 5'-nucleotidase, EC 3.1.3.5
   H2O + Nicotinate D-ribonucleotide -> Phosphate + Nicotinate D-ribonucleoside  (cytosol)
   Genes: WP_083504372.1

4. Nicotinamide ribonucleotide phosphohydrolase, EC 3.1.3.5
   H2O + NMN -> Phosphate + N Ribosylnicotinamide C11H15N2O5  (cytosol)
   Genes: WP_083504372.1

5. Purine nucleoside phosphorylase, EC 2.4.2.1
   Phosphate + N Ribosylnicotinamide C11H15N2O5 <-> H+ + Nicotinamide + Alpha-D-Ribose 1-phosphate  (cytosol)
   Genes: WP_058353295.1

6. NMN synthetase, EC 2.4.2.12
   H+ + Nicotinamide + 5-Phospho-alpha-D-ribose 1-diphosphate -> NMN + Diphosphate  (cytosol)

7. Nucleotide phosphatase, EC 2.4.2.1
   H+ + Nicotinate + Alpha-D-Ribose 1-phosphate -> Phosphate + Nicotinate D-ribonucleoside  (cytosol)
   Genes: WP_058353295.1

Genes: WP_058352789.1, WP_083504372.1, WP_058353295.1

Subsystem: NAD Metabolism